One subsystem of Generated by homology with MetaCyc database (JunGeng/Microbiota-D3), a genome-scale metabolic model of Blautia hansenii DSM 20583: 10 reactions and 16 genes.

1. glucokinase;alpha-D-glucopyranose 6-kinase;ATP:D-glucose 6-phosphotransferase;hexokinase, EC 2.7.1.1, 2.7.1.2
   ATP + D-Glucose → ADP + D-glucose-6-phosphate + H+  (system)
   Genes: CGC63_RS00220 [WP_003021717.1] or CGC63_RS03370 [WP_004220735.1]

2. phosphohexose isomerase;phosphoglucose isomerase;glucose-6-phosphate isomerase;Glucose-6-phosphate isomerase;glucose 6-phosphate isomerase, EC 5.3.1.9
   D-glucose-6-phosphate ⇌ beta-D-fructofuranose 6-phosphate  (system)
   Genes: CGC63_RS15535 [WP_003019839.1] or CGC63_RS01960 [WP_004221447.1] or CGC63_RS04525 [WP_004223388.1]

3. 6-phosphofructokinase;6-phosphofructose kinase, EC 2.7.1.11
   ATP + beta-D-fructofuranose 6-phosphate → ADP + beta-D-fructose 1,6-bisphosphate + H+  (system)
   Genes: CGC63_RS11965 [WP_003022474.1] or pfkA [WP_022238974.1]

4. fructose-bisphosphate aldolase;fructose-1,6-bisphosphate aldolase;D-fructose-1,6-bisphosphate D-glyceraldehyde-3-phosphate-lyase (glycerone-phosphate-forming);fructose bisphosphate aldolase;D-fructose 1,6-bisphosphate aldolase, EC 4.1.2.13
   beta-D-fructose 1,6-bisphosphate ⇌ glycerone phosphate + D-glyceraldehyde 3-phosphate  (system)
   Genes: CGC63_RS10875 [WP_003019830.1] or fba [WP_009246385.1]

5. triose phosphate isomerase;D-glyceraldehyde-3-phosphate aldose-ketose-isomerase;triosephosphate isomerase;triose-phosphate isomerase, EC 5.3.1.1
   D-glyceraldehyde 3-phosphate ⇌ glycerone phosphate  (system)
   Genes: CGC63_RS10510 [WP_003019980.1] or tpiA [WP_003019984.1]

6. glyceraldehyde-3-phosphate dehydrogenase;NAD-dependent glyceraldehyde-3-phosphate dehydrogenase;NAD+-dependent glyceraldehyde-3-phosphate dehydrogenase;glyceraldehyde 3-phosphate dehydrogenase, EC 1.2.1.12
   D-glyceraldehyde 3-phosphate + NAD+ + phosphate ⇌ 3-phospho-D-glyceroyl-phosphate + NADH + H+  (system)
   Genes: gap [WP_039924906.1]

7. phosphoglycerate kinase;3-phosphoglycerate kinase, EC 2.7.2.3
   ATP + 3-phospho-D-glycerate ⇌ ADP + 3-phospho-D-glyceroyl-phosphate  (system)
   Genes: CGC63_RS10510 [WP_003019980.1]

8. 2,3-bisphosphoglycerate-independent phosphoglycerate mutase;2,3-bisphosphoglycerate-dependent phosphoglycerate mutase;cofactor-independent phosphoglycerate mutase, EC 5.4.2.12
   2-phospho-D-glycerate ⇌ 3-phospho-D-glycerate  (system)
   Genes: CGC63_RS13520 [WP_003019385.1] or gpmI [WP_009246311.1]

9. enolase;phosphoglycerate enolase;phosphopyruvate hydratase, EC 4.2.1.11
   2-phospho-D-glycerate ⇌ phosphoenolpyruvate + H2O  (system)
   Genes: eno [WP_040351091.1]

10. pyruvate kinase, EC 2.7.1.40
   ADP + phosphoenolpyruvate + H+ → ATP + pyruvate  (system)
   Genes: pyk [WP_009246703.1]

Genes: CGC63_RS00220, CGC63_RS03370, gap, CGC63_RS10875, fba, CGC63_RS11965, pfkA, CGC63_RS13520, gpmI, eno, CGC63_RS10510, tpiA, CGC63_RS15535, CGC63_RS01960, CGC63_RS04525, pyk

Subsystem: glycolysis III (from glucose)